Lysine biosynthesis - Francisella philomiragia O#319-029
KEGG pathway fpi00300
Organism: Francisella philomiragia O#319-029 (Prokaryotes > Bacteria > other Gammaproteobacteria > Francisella)
Derived from the reference map by orthology, which does not show that the pathway is active here.
Class: Metabolism > Amino acid metabolism

Lysine biosynthesis, succinyl-DAP pathway, aspartate => lysine (module M00016, partly present)
(1) L-Aspartate => 4-Phospho-L-aspartate. ATP + L-Aspartate <=> ADP + 4-Phospho-L-aspartate (R00480, EC 2.7.2.4). Catalysed by aspartate kinase: BF30_1098, BF30_1156; bifunctional aspartokinase / homoserine dehydrogenase 1: BF30_489.
(2) 4-Phospho-L-aspartate => L-Aspartate 4-semialdehyde. L-Aspartate 4-semialdehyde + Orthophosphate + NADP+ <=> 4-Phospho-L-aspartate + NADPH + H+ (R02291, EC 1.2.1.11). Catalysed by aspartate-semialdehyde dehydrogenase: asd (BF30_490).
(3) L-Aspartate 4-semialdehyde => (2S,4S)-4-Hydroxy-2,3,4,5-tetrahydrodipicolinate. L-Aspartate 4-semialdehyde + Pyruvate <=> (2S,4S)-4-Hydroxy-2,3,4,5-tetrahydrodipicolinate + H2O (R10147, EC 4.3.3.7). Catalysed by 4-hydroxy-tetrahydrodipicolinate synthase: dapA (BF30_1100).
(4) (2S,4S)-4-Hydroxy-2,3,4,5-tetrahydrodipicolinate => 2,3,4,5-Tetrahydrodipicolinate. 2,3,4,5-Tetrahydrodipicolinate + NAD+ + H2O <=> (2S,4S)-4-Hydroxy-2,3,4,5-tetrahydrodipicolinate + NADH + H+ (R04198, EC 1.17.1.8). Catalysed by 4-hydroxy-tetrahydrodipicolinate reductase: BF30_1099. Alternatively: 2,3,4,5-Tetrahydrodipicolinate + NADP+ + H2O <=> (2S,4S)-4-Hydroxy-2,3,4,5-tetrahydrodipicolinate + NADPH + H+ (R04199, EC 1.17.1.8). Catalysed by 4-hydroxy-tetrahydrodipicolinate reductase: BF30_1099.
(5) 2,3,4,5-Tetrahydrodipicolinate => N-Succinyl-2-L-amino-6-oxoheptanedioate. Succinyl-CoA + 2,3,4,5-Tetrahydrodipicolinate + H2O <=> CoA + N-Succinyl-2-L-amino-6-oxoheptanedioate (R04365, EC 2.3.1.117). Catalysed by 2,3,4,5-tetrahydropyridine-2,6-dicarboxylate N-succinyltransferase: BF30_1101.
(6) N-Succinyl-2-L-amino-6-oxoheptanedioate <=> N-Succinyl-LL-2,6-diaminoheptanedioate. Reaction R04475. No gene is listed for this step.
(7) N-Succinyl-LL-2,6-diaminoheptanedioate => LL-2,6-Diaminoheptanedioate. Reaction R02734. No gene is listed for this step.
(8) LL-2,6-Diaminoheptanedioate <=> meso-2,6-Diaminoheptanedioate. Reaction R02735. No gene is listed for this step.
(9) meso-2,6-Diaminoheptanedioate => L-Lysine. meso-2,6-Diaminoheptanedioate <=> L-Lysine + CO2 (R00451, EC 4.1.1.20). Catalysed by diaminopimelate decarboxylase: BF30_1102, lysA (BF30_1351).

Further reactions
* meso-2,6-Diaminoheptanedioate => UDP-N-acetylmuramoyl-L-alanyl-gamma-D-glutamyl-meso-2,6-diaminopimelate. ATP + UDP-N-acetylmuramoyl-L-alanyl-D-glutamate + meso-2,6-Diaminoheptanedioate <=> ADP + Orthophosphate + UDP-N-acetylmuramoyl-L-alanyl-gamma-D-glutamyl-meso-2,6-diaminopimelate (R02788, EC 6.3.2.13). Catalysed by UDP-N-acetylmuramoyl-L-alanyl-D-glutamate--2,6-diaminopimelate ligase: murE (BF30_495).
* UDP-N-acetylmuramoyl-L-alanyl-gamma-D-glutamyl-meso-2,6-diaminopimelate => UDP-N-acetylmuramoyl-L-alanyl-D-glutamyl-6-carboxy-L-lysyl-D-alanyl-D-alanine. ATP + UDP-N-acetylmuramoyl-L-alanyl-gamma-D-glutamyl-meso-2,6-diaminopimelate + D-Alanyl-D-alanine <=> ADP + Orthophosphate + UDP-N-acetylmuramoyl-L-alanyl-D-glutamyl-6-carboxy-L-lysyl-D-alanyl-D-alanine (R04617, EC 6.3.2.10). Catalysed by UDP-N-acetylmuramoyl-tripeptide--D-alanyl-D-alanine ligase: murF (BF30_492).
* L-Homoserine <=> L-Aspartate 4-semialdehyde. L-Homoserine + NAD+ <=> L-Aspartate 4-semialdehyde + NADH + H+ (R01773, EC 1.1.1.3). Catalysed by bifunctional aspartokinase / homoserine dehydrogenase 1: BF30_489.
* L-Homoserine <=> L-Aspartate 4-semialdehyde. L-Homoserine + NADP+ <=> L-Aspartate 4-semialdehyde + NADPH + H+ (R01775, EC 1.1.1.3). Catalysed by bifunctional aspartokinase / homoserine dehydrogenase 1: BF30_489.
